Pathway: Nucleotide metabolism - Corynebacterium dentalis WGS1543
KEGG pathway cden01232
Organism: Corynebacterium dentalis WGS1543
Derived from the reference map by orthology, which does not show that the pathway is active here.
Only part of this genome's gene assignments is listed here.
Class: Pathway map

## Reactions
  Xanthosine 5'-phosphate => GMP. ATP + Xanthosine 5'-phosphate + Ammonia <=> AMP + Diphosphate + GMP (R01230, EC 6.3.5.2). Catalysed by GMP synthase (glutamine-hydrolysing): guaA (ACF3NM_06190).
  Xanthosine 5'-phosphate => GMP. ATP + Xanthosine 5'-phosphate + L-Glutamine + H2O <=> AMP + Diphosphate + GMP + L-Glutamate (R01231, EC 6.3.5.2). Catalysed by GMP synthase (glutamine-hydrolysing): guaA.
  Hypoxanthine => IMP. IMP + Diphosphate <=> Hypoxanthine + 5-Phospho-alpha-D-ribose 1-diphosphate (R01132, EC 2.4.2.8). Catalysed by hypoxanthine phosphoribosyltransferase: hpt (ACF3NM_10085).
  Guanine => GMP. GMP + Diphosphate <=> Guanine + 5-Phospho-alpha-D-ribose 1-diphosphate (R01229, EC 2.4.2.8). Catalysed by hypoxanthine phosphoribosyltransferase: hpt.
  Xanthine => Xanthosine 5'-phosphate. Xanthosine 5'-phosphate + Diphosphate <=> Xanthine + 5-Phospho-alpha-D-ribose 1-diphosphate (R02142, EC 2.4.2.8). Catalysed by hypoxanthine phosphoribosyltransferase: hpt.
